One subsystem of 895_or_mb1_mdr_rdr_dp_mb2_lib_bz_fix (JorgeAEP/JorgeEspejel_MasterThesis), a genome-scale metabolic model of an organism or community that the file does not name: 24 reactions and 30 genes.
The model file names no subsystems; reactions are grouped by the subsystem or pathway that their identifiers have in BiGG, VMH, KEGG or MetaCyc, so a group may be only a fragment of its pathway.

1. Enolase, EC 4.2.1.11
   D-Glycerate 2-phosphate <=> H2O + Phosphoenolpyruvate  (cytosol)
   Genes: OKGECE_01510

2. Pyruvate kinase, EC 2.7.1.40
   ADP + H+ + Phosphoenolpyruvate => ATP + Pyruvate  (cytosol)
   Genes: OKGECE_01292 or OKGECE_02160

3. L-lactate dehydrogenase, EC 1.1.1.27
   L-Lactate + NAD+ <=> H+ + NADH + Pyruvate  (cytosol)
   Genes: OKGECE_01109

4. Pyruvate dehydrogenase, EC 1.2.1.51, 1.2.4.1, 1.8.1.4, 2.3.1.12
   CoA + NAD+ + Pyruvate => Acetyl-CoA + CO2 + NADH  (cytosol)
   Genes: OKGECE_03602

5. Fructose-bisphosphate aldolase, EC 4.1.2.13
   D-Fructose 1,6-bisphosphate <=> Dihydroxyacetone phosphate + Glyceraldehyde 3-phosphate  (cytosol)
   Genes: OKGECE_01493

6. Triose-phosphate isomerase, EC 5.3.1.1
   Dihydroxyacetone phosphate <=> Glyceraldehyde 3-phosphate  (cytosol)
   Genes: OKGECE_01450 or OKGECE_01497 or OKGECE_02791

7. Glyceraldehyde-3-phosphate dehydrogenase, EC 1.2.1.12, 1.2.1.59
   Glyceraldehyde 3-phosphate + NAD+ + Phosphate <=> 3-Phospho-D-glyceroyl phosphate + H+ + NADH  (cytosol)
   Genes: OKGECE_01499

8. Glyceraldehyde-3-phosphate dehydrogenase (NAD(P)+) (phosphorylating), EC 1.2.1.13, 1.2.1.59
   3-Phospho-D-glyceroyl phosphate + H+ + NADPH => Glyceraldehyde 3-phosphate + NADP+ + Phosphate  (cytosol)
   Genes: OKGECE_01499

9. Phosphoglycerate kinase, EC 2.7.2.3
   3-Phospho-D-glycerate + ATP <=> 3-Phospho-D-glyceroyl phosphate + ADP  (cytosol)
   Genes: OKGECE_01497

10. Fructose-bisphosphatase, EC 3.1.3.11
   D-Fructose 1,6-bisphosphate + H2O => D-Fructose 6-phosphate + Phosphate  (cytosol)
   Genes: OKGECE_00482 or OKGECE_02240 or OKGECE_03644

11. Glucose 6 phosphate isomerase, EC 5.3.1.9
   Beta D glucose 6 phosphate <=> D-Fructose 6-phosphate  (cytosol)
   Genes: OKGECE_02601

12. Glucose-6-phosphate isomerase, EC 5.3.1.9
   D-Glucose 6-phosphate <=> D-Fructose 6-phosphate  (cytosol)
   Genes: OKGECE_02601

13. Glucose-6-phosphateisomerase,glycosome
   Alpha-D-glucose 6 phosphate <=> D-Fructose 6-phosphate  (cytosol)
   Genes: OKGECE_02601

14. Glucose-1-phosphatase, EC 3.1.3.10
   D-Glucose 1-phosphate + H2O => D-Glucose + Phosphate  (cytosol)
   Genes: OKGECE_00482 or OKGECE_02814 or OKGECE_03027

15. Aldose 1-epimerase (glucose)
   D-Glucose (glc__bD_c) <=> D-Glucose (glc__D_c)  (cytosol)
   Genes: OKGECE_02921

16. GalMr_2
   Alpha D-glucose <=> D-Glucose  (cytosol)
   Genes: OKGECE_02358

17. Hexokinase (D-glucose:ATP), EC 2.7.1.1, 2.7.1.2
   ATP + D-Glucose => ADP + D-Glucose 6-phosphate + H+  (cytosol)
   Genes: OKGECE_01297 or OKGECE_01385

18. Glucose-6-phosphate phosphatase, EC 3.1.3.58, 3.1.3.9
   D-Glucose 6-phosphate + H2O => D-Glucose + Phosphate  (cytosol)
   Genes: OKGECE_03027

19. Glycine-cleavage complex, EC 1.8.1.4
   Dihydrolipolprotein + NAD+ => H+ + Lipoylprotein + NADH  (cytosol)
   Genes: OKGECE_01931 and OKGECE_01932

20. Glucose-1-phosphate adenylyltransferase, EC 2.7.7.27
   ATP + D-Glucose 1-phosphate + H+ => ADPglucose + Diphosphate  (cytosol)
   Genes: OKGECE_01726 or OKGECE_02258

21. Phosphoenolpyruvate carboxykinase (GTP), EC 4.1.1.32
   GTP + Oxaloacetate => CO2 + GDP + Phosphoenolpyruvate  (cytosol)
   Genes: OKGECE_01233

22. Phosphoglycerate mutase, EC 5.4.2.1, 5.4.2.11, 5.4.2.12
   D-Glycerate 2-phosphate <=> 3-Phospho-D-glycerate  (cytosol)
   Genes: OKGECE_01117 or OKGECE_02549 or OKGECE_02819

23. 1,4-alpha-glucan branching enzyme (glycogen -> bglycogen), EC 2.4.1.18
   Glycogen => Branching glycogen  (cytosol)
   Genes: OKGECE_02257

24. Glycogen debranching enzyme (bglycogen -> glycogen), EC 2.4.1.18
   Branching glycogen => Glycogen  (cytosol)
   Genes: OKGECE_02261

Subsystem: Glycolysis / Gluconeogenesis